EMBL GEMs Bacteroides ovatus ATCC 8483: Lipopolysaccharide Biosynthesis / Recycling
Organism: Bacteroides ovatus ATCC 8483
21 reactions and 14 genes.
The model file names no subsystems; reactions are grouped by the subsystem or pathway that their identifiers have in BiGG, VMH, KEGG or MetaCyc, so a group may be only a fragment of its pathway.

1. 3-deoxy -D-manno-octulosonic -acid 8-phosphate synthase (KDOPS), EC 2.5.1.55
   D-Arabinose 5-phosphate + H2O + Phosphoenolpyruvate -> 3-Deoxy-D-manno-octulosonate 8-phosphate + Phosphate  (cytosol)
   Genes: kdsA

2. 3-deoxy-manno-octulosonate-8-phosphatase (KDOPP), EC 3.1.3.45
   H2O + 3-Deoxy-D-manno-octulosonate 8-phosphate -> 3-Deoxy-D-manno-2-octulosonate + Phosphate  (cytosol)
   Genes: Bovatus_RS08575

3. 3-deoxy-manno-octulosonate cytidylyltransferase (KDOCT2), EC 2.7.7.38
   CTP + 3-Deoxy-D-manno-2-octulosonate -> CMP-3-deoxy-D-manno-octulosonate + Diphosphate  (cytosol)
   Genes: kdsB

4. 3-deoxy-D-manno-octulosonic acid transferase (MOAT), EC 2.4.99.12
   CMP-3-deoxy-D-manno-octulosonate + 2,3,2'3'-Tetrakis(beta-hydroxymyristoyl)-D-glucosaminyl-1,6-beta-D-glucosamine 1,4'-bisphosphate -> CMP + H+ + KDO-lipid IV(A)  (cytosol)
   Genes: Bovatus_RS13670

5. 3-deoxy-D-manno-octulosonic acid transferase (MOAT2), EC 2.4.99.13
   CMP-3-deoxy-D-manno-octulosonate + KDO-lipid IV(A) -> CMP + H+ + KDO(2)-lipid IV(A)  (cytosol)
   Genes: Bovatus_RS13670

6. Endotoxin Synthesis (lauroyl transferase) (EDTXS1), EC 2.3.1.241
   Dodecanoyl-ACP (n-C12:0ACP) + KDO(2)-lipid IV(A) -> Acyl carrier protein + KDO(2)-lipid IV(A) with laurate  (cytosol)

7. UDP-N-acetylglucosamine acyltransferase (UAGAAT), EC 2.3.1.129
   (R)-3-Hydroxytetradecanoyl-[acyl-carrier protein] + UDP-N-acetyl-D-glucosamine <-> Acyl carrier protein + UDP-3-O-(3-hydroxytetradecanoyl)-N-acetylglucosamine  (cytosol)
   Genes: lpxA or (Bovatus_RS17010 and lpxA)

8. UDP-3-O-acetylglucosamine deacetylase (UHGADA), EC 3.5.1.108
   H2O + UDP-3-O-(3-hydroxytetradecanoyl)-N-acetylglucosamine -> Acetate + UDP-3-O-(3-hydroxytetradecanoyl)-D-glucosamine  (cytosol)
   Genes: Bovatus_RS21970

9. UDP-3-O-(3-hydroxymyristoyl)glucosamine acyltransferase (U23GAAT), EC 2.3.1.191
   (R)-3-Hydroxytetradecanoyl-[acyl-carrier protein] + UDP-3-O-(3-hydroxytetradecanoyl)-D-glucosamine -> Acyl carrier protein + H+ + UDP-2,3-bis(3-hydroxytetradecanoyl)glucosamine  (cytosol)
   Genes: lpxD

10. Lipid A disaccaride synthase (LPADSS), EC 2.4.1.182
   2,3-Bis(3-hydroxytetradecanoyl)-beta-D-glucosaminyl 1-phosphate + UDP-2,3-bis(3-hydroxytetradecanoyl)glucosamine -> H+ + Lipid A Disaccharide + UDP  (cytosol)
   Genes: lpxB

11. Tetraacyldisaccharide 4'kinase (TDSK), EC 2.7.1.130
   ATP + Lipid A Disaccharide -> ADP + H+ + 2,3,2'3'-Tetrakis(beta-hydroxymyristoyl)-D-glucosaminyl-1,6-beta-D-glucosamine 1,4'-bisphosphate  (cytosol)
   Genes: lpxK

12. UDP-sugar hydrolase (USHD), EC 3.6.1.54
   H2O + UDP-2,3-bis(3-hydroxytetradecanoyl)glucosamine -> 2 H+ + 2,3-Bis(3-hydroxytetradecanoyl)-beta-D-glucosaminyl 1-phosphate + UMP  (cytosol)
   Genes: Bovatus_RS18555

13. Endotoxin Synthesis (myristoyl transferase) (EDTXS2), EC 2.3.1.243
   KDO(2)-lipid IV(A) with laurate + Myristoyl-ACP (n-C14:0ACP) -> Acyl carrier protein + KDO(2)-lipid (A)  (cytosol)

14. Lipid A transport via ABC system (periplasm) (LIPAabcpp)
   ATP [cytosol] + H2O [cytosol] + KDO(2)-lipid (A) [cytosol] -> ADP [cytosol] + H+ [cytosol] + Phosphate [cytosol] + KDO(2)-lipid (A) [periplasm]
   Genes: Bovatus_RS17150 or uvrA

15. Phosphoethanolamine transferase (c-C16:1) (PETNT161pp)
   KDO(2)-lipid (A) + Phosphatidylethanolamine (dihexadec-9enoyl, n-C16:1) -> 1,2-Diacyl-sn-glycerol (dihexadec-9-enoyl, n-C16:1) + Phosphoethanolamine KDO(2)-lipid (A)  (periplasm)
   Genes: Bovatus_RS09105

16. Phosphoethanolamine lipid A transport via vector (periplasm to extracellular) (ENLIPAtex)
   Phosphoethanolamine KDO(2)-lipid (A) [periplasm] -> Phosphoethanolamine KDO(2)-lipid (A) [extracellular space]

17. Phosphoethanolamine transferase (c-C16:1) (PETNT181pp)
   KDO(2)-lipid (A) + Phosphatidylethanolamine (dioctadec-11-enoyl, n-C18:1) -> 1,2-Diacyl-sn-glycerol (dioctadec-11-enoyl, n-C18:1) + Phosphoethanolamine KDO(2)-lipid (A)  (periplasm)
   Genes: Bovatus_RS09105

18. Galactosyltransferase LPS O antigen biosynthesis (OGLT)
   Undecaprenyl phosphate + UDPgalactose -> UMP + Undecaprenyl-diphosphate-galactose  (cytosol)

19. Rhamnosyl transferase LPS O antigen biosynthesis (ORLT)
   DTDP-L-rhamnose + Undecaprenyl-diphosphate-galactose -> DTDP + H+ + Undecaprenyl-diphosphate-galactose-rhamnose  (cytosol)

20. Mannosyl transferase LPS O antigen biosynthesis (OMLT)
   GDP-D-mannose + Undecaprenyl-diphosphate-galactose-rhamnose -> GDP + H+ + Undecaprenyl-diphosphate-galactose-rhamnose-mannose  (cytosol)

21. Abequosyl transferase LPS O antigen biosynthesis (OALT)
   Undecaprenyl-diphosphate-galactose-rhamnose-mannose + CDP-abequose -> CDP + H+ + Undecaprenyl diphosphate galactose-rhamnose-mannose-abequose  (cytosol)

Genes: kdsB, Bovatus_RS08575, kdsA, Bovatus_RS17150, uvrA, lpxB, Bovatus_RS13670, Bovatus_RS09105, lpxK, lpxD, lpxA, Bovatus_RS17010, Bovatus_RS21970, Bovatus_RS18555